One subsystem of 2508949.3 (emmamglass/ProbioticsAndWomensHealth), a genome-scale metabolic model of Candidatus Borkfalkia ceftriaxoniphila: 16 reactions and 16 genes.
The model file names no subsystems; reactions are grouped by the subsystem or pathway that their identifiers have in BiGG, VMH, KEGG or MetaCyc, so a group may be only a fragment of its pathway.
Identifiers like mamo:A6B35_32655 are KEGG genes, often of other species, which seem to stand in for this genome's matching genes.

- Creatine + H2O → Sarcosine + Urea in the cytosol. Creatine amidinohydrolase (EC 3.5.3.3), encoded by mamo:A6B35_32655.
- H2O + O2 + Sarcosine → Formaldehyde + H2O2 + Glycine in the cytosol. SARCOX-RXN (EC 1.5.3.1), encoded by ctc:CTC_02435.
- L-Serine + Tetrahydrofolate ⇌ H2O + Glycine + 5-10-Methylenetetrahydrofolate in the cytosol. 5,10-Methylenetetrahydrofolate:glycine hydroxymethyltransferase (EC 2.1.2.1), encoded by cmiu:B1H56_03375.
- S-Aminomethyldihydrolipoylprotein + Tetrahydrofolate ⇌ Dihydrolipolprotein + NH3 + 5-10-Methylenetetrahydrofolate in the cytosol. S-Aminomethyldihydrolipoylprotein:(6S)-Tetrahydrofolate Aminomethyltransferase (Ammonia-Forming) (EC 2.1.2.10), encoded by lne:FZC33_26180.
- ATP + L-Aspartate ⇌ 4-Phospho-L-aspartate + ADP in the cytosol. Aspartate Kinase (EC 2.7.2.4), encoded by ccb:Clocel_2740 or cac:CA_C0278.
- NADPH + H+ + 4-Phospho-L-aspartate ⇌ L-Aspartate4-semialdehyde + NADP + Phosphate in the cytosol. Aspartate-Semialdehyde Dehydrogenase (EC 1.2.1.11), encoded by rch:RUM_20430 or kci:CKCE_0405.
- L-Homoserine + NAD ⇌ NADH + H+ + L-Aspartate4-semialdehyde in the cytosol. Homoserine Dehydrogenase (EC 1.1.1.3), encoded by cthd:CDO33_10815.
- NADP + L-Homoserine ⇌ NADPH + H+ + L-Aspartate4-semialdehyde in the cytosol. Homoserine Dehydrogenase (EC 1.1.1.3), encoded by cthd:CDO33_10815.
- Ectoine + H2O ⇌ (2S)-2-acetamido-4-aminobutanoate in the cytosol. R09800 (EC 3.5.4.44), encoded by htq:FRZ44_35360.
- O-Phospho-L-homoserine + H2O → L-Threonine + Phosphate in the cytosol. O-Phospho-L-homoserine phospho-lyase (adding water) (EC 4.2.3.1, 4.2.99.2), encoded by ruj:E5Z56_10710.
- phosphoserine + 2-Oxoglutarate ⇌ 3-Phosphonooxypyruvate + L-Glutamate in the cytosol. 3Php Transaminase (EC 2.6.1.52), encoded by drs:DEHRE_01160.
- NAD + 3-Phosphoglycerate ⇌ NADH + H+ + 3-Phosphonooxypyruvate in the cytosol. Phosphoglycerate Dehydrogenase (EC 1.1.1.95), encoded by fpla:A4U99_03610.
- H2O + phosphoserine → Phosphate + L-Serine in the cytosol. L-O-Phosphoserine phosphohydrolase (EC 3.1.3.3), encoded by pcat:Pcatena_05720.
- L-Serine + Indoleglycerol phosphate ⇌ H2O + L-Tryptophan + Glyceraldehyde3-phosphate in the cytosol. Tryptophan Synthase (EC 4.2.1.20), encoded by ded:DHBDCA_p717.
- L-Serine + H+ + H2S ⇌ H2O + L-Cysteine in the cytosol. L-Serine Hydro-Lyase (Adding Hydrogen Sulfide, L-Cysteine-Forming) (EC 4.2.1.22), encoded by ial:IALB_2142.
- L-Serine + Homocysteine ⇌ (2R)-2-azaniumyl-4-{[(2R)-2-azaniumyl-2-carboxylatoethyl]sulfanyl}butanoate + H2O in the cytosol. CYSTATHIONINE-BETA-SYNTHASE-RXN (EC 4.2.1.22), encoded by ial:IALB_2142.

Genes: mamo:A6B35_32655, lne:FZC33_26180, ctc:CTC_02435, ccb:Clocel_2740, cac:CA_C0278, rch:RUM_20430, kci:CKCE_0405, htq:FRZ44_35360, cthd:CDO33_10815, ruj:E5Z56_10710, cmiu:B1H56_03375, drs:DEHRE_01160, fpla:A4U99_03610, ded:DHBDCA_p717, ial:IALB_2142, pcat:Pcatena_05720

Subsystem: Glycine, serine and threonine metabolism